Hyphomicrobium-nitrativorans (paromita98/RECONSTRUCTION-OF-GENOME-SCALE-METABOLIC-MODEL): gluconeogenesis I
Organism: Hyphomicrobium nitrativorans
23 reactions and 11 genes.

- NAD + L-Malate -> CO2 + Pyruvate + NADH in the cytosol. (S)-malate:NAD+ oxidoreductase (decarboxylating) (EC 1.1.1.38), encoded by NC_022997_1_2665560_2666759.
- Pyruvate + H2O + ATP -> 3 H+ + Phosphate + AMP + Phosphoenolpyruvate in the cytosol. ATP:pyruvate,water phosphotransferase (EC 2.7.9.2), no gene assigned.
- ATP + Oxaloacetate <-> CO2 + ADP + Phosphoenolpyruvate in the cytosol. ATP:oxaloacetate carboxy-lyase (transphosphorylating;phosphoenolpyruvate-forming) (EC 4.1.1.49), no gene assigned.
- 2-Phospho-D-glycerate <-> H2O + Phosphoenolpyruvate in the cytosol. 2-phospho-D-glycerate hydro-lyase (phosphoenolpyruvate-forming) (EC 4.2.1.11), encoded by NC_022997_1_2272769_2274040.
- NADP + L-Malate -> CO2 + Pyruvate + NADPH in the cytosol. (S)-Malate:NADP+ oxidoreductase(oxaloacetate-decarboxylating) (EC 1.1.1.40), encoded by NC_022997_1_2665524_2666723.
- NAD + L-Malate <-> H+ + NADH + Oxaloacetate in the cytosol. (S)-malate:NAD+ oxidoreductase (EC 1.1.1.37), encoded by NC_022997_1_500410_501351.
- H+ + Oxaloacetate -> CO2 + Pyruvate in the cytosol. oxaloacetate carboxy-lyase (pyruvate-forming) (EC 1.1.1.40), encoded by NC_022997_1_2665524_2666723.
- H2O + D-fructose-1,6-bisphosphate -> Phosphate + D-fructose-6-phosphate in the cytosol. D-Fructose-1,6-bisphosphate 1-phosphohydrolase (EC 3.1.3.11), encoded by NC_022997_1_1244213_1243200 or NC_022997_1_1837042_1837896.
- D-glucose-6-phosphate <-> D-fructose-6-phosphate in the cytosol. D-glucose-6-phosphate aldose-ketose-isomerase (EC 5.3.1.9), no gene assigned.
- beta-D-Glucose 6-phosphate <-> D-fructose-6-phosphate in the cytosol. beta-D-Glucose 6-phosphate ketol-isomerase (EC 5.3.1.9), no gene assigned.
- D-fructose-1,6-bisphosphate <-> Glycerone-phosphate + Glyceraldehyde3-phosphate in the cytosol. D-fructose-1,6-bisphosphate D-glyceraldehyde-3-phosphate-lyase (glycerone-phosphate-forming) (EC 4.1.2.13, 4.1.2.7), encoded by NC_022997_1_1747391_1746390.
- Glyceraldehyde3-phosphate <-> Glycerone-phosphate in the cytosol. D-glyceraldehyde-3-phosphate aldose-ketose-isomerase (EC 5.3.1.1), encoded by NC_022997_1_1734647_1733922.
- Sedoheptulose 1,7-bisphosphate <-> Glycerone-phosphate + D-Erythrose4-phosphate in the cytosol. Sedoheptulose 1,7-bisphosphate D-glyceraldehyde-3-phosphate-lyase (EC 4.1.2.13, 4.1.2.7), encoded by NC_022997_1_1747391_1746390.
- D-fructose-1-phosphate <-> Glycerone-phosphate + D-Glyceraldehyde in the cytosol. D-Fructose 1-phosphate D-glyceraldehyde-3-phosphate-lyase (EC 4.1.2.13, 4.1.2.7), encoded by NC_022997_1_1747391_1746390.
- 1,6-di-O-phosphonato-beta-D-fructofuranose <-> Glycerone-phosphate + Glyceraldehyde3-phosphate in the cytosol. beta-D-fructose-1,6-bisphosphate D-glyceraldehyde-3-phosphate-lyase (glycerone-phosphate-forming) (EC 4.1.2.13, 4.1.2.7), encoded by NC_022997_1_1747391_1746390.
- Phosphate + NAD + Glyceraldehyde3-phosphate <-> H+ + NADH + 1,3-Bisphospho-D-glycerate in the cytosol. D-Glyceraldehyde-3-phosphate:NAD+ oxidoreductase(phosphorylating) (EC 1.2.1.12), encoded by NC_022997_1_1750877_1751878.
- ATP + 3-Phosphoglycerate <-> ADP + 1,3-Bisphospho-D-glycerate in the cytosol. ATP:3-phospho-D-glycerate 1-phosphotransferase (EC 2.7.2.3), encoded by NC_022997_1_2318606_2317434.
- 2-Phospho-D-glycerate <-> 3-Phosphoglycerate in the cytosol. 2-Phospho-D-glycerate 2,3-phosphomutase (EC 5.4.2.11, 3.1.3.13), encoded by NC_022997_1_428692_428093.
- D-glucose-6-phosphate <-> beta-D-Glucose 6-phosphate in the cytosol. alpha-D-Glucose 6-phosphate ketol-isomerase (EC 5.3.1.9), no gene assigned.
- 3-Phospho-D-erythronate <-> H2O + Phosphoenol-4-deoxy-3-tetrulosonate in the cytosol. 3-Phospho-D-erythronate hydro-lyase (EC 4.2.1.11), encoded by NC_022997_1_2272769_2274040.
- 6-O-phosphonato-alpha-D-glucopyranose <-> 6-O-phosphonato-beta-D-fructofuranose in the cytosol. alpha-D-Glucose 6-phosphate ketol-isomerase (EC 5.3.1.9), no gene assigned.
- H2O + 1,6-di-O-phosphonato-beta-D-fructofuranose -> Phosphate + 6-O-phosphonato-beta-D-fructofuranose in the cytosol. beta-D-Fructose 1,6-bisphosphate 1-phosphohydrolase (EC 3.1.3.11), encoded by NC_022997_1_1244213_1243200 or NC_022997_1_1837042_1837896.
- H2O + 1,6-di-O-phosphonato-beta-D-fructofuranose -> Phosphate + D-fructose-6-phosphate in the cytosol. Fructose-bisphosphatase (EC 3.1.3.11), encoded by NC_022997_1_1244213_1243200 or NC_022997_1_1837042_1837896.

Genes: NC_022997_1_2665560_2666759, NC_022997_1_2665524_2666723, NC_022997_1_500410_501351, NC_022997_1_2272769_2274040, NC_022997_1_1244213_1243200, NC_022997_1_1837042_1837896, NC_022997_1_1734647_1733922, NC_022997_1_1750877_1751878, NC_022997_1_1747391_1746390, NC_022997_1_2318606_2317434, NC_022997_1_428692_428093